One subsystem of GEM_lactis_MG1363 (pcLactis), a genome-scale metabolic model of Lactococcus cremoris subsp. cremoris MG1363: 9 reactions and 9 genes.

- 5 Phospho alpha D ribose 1 diphosphate + ATP -> Diphosphate + 1 5 Phosphoribosyl ATP in the cytosol. ATP phosphoribosyltransferase (EC 2.4.2.17), encoded by hisG.
- H2O + 1 5 Phosphoribosyl ATP -> Diphosphate + H + 1 5 Phosphoribosyl AMP in the cytosol. phosphoribosyl ATP pyrophosphatase (EC 3.6.1.31), encoded by hisI.
- H2O + H + 1 5 Phosphoribosyl AMP -> 1 5 Phosphoribosyl 5 5 phosphoribosylamino methylideneaminoimidazole 4 carboxamide in the cytosol. phosphoribosyl AMP cyclohydrolase (EC 3.5.4.19), encoded by hisI.
- 1 5 Phosphoribosyl 5 5 phosphoribosylamino methylideneaminoimidazole 4 carboxamide <-> 5 5 phospho 1 deoxyribulos 1 ylamino methylideneamino 1 5 phosphoribosyl imidazole 4 carboxamide in the cytosol. 1 5 phosphoribosyl 5 5 phosphoribosylamino methylideneamino imidazole 4 carboxamide isomerase (EC 5.3.1.16), encoded by hisA.
- L_Glutamine + 5 5 phospho 1 deoxyribulos 1 ylamino methylideneamino 1 5 phosphoribosyl imidazole 4 carboxamide -> L_Glutamate + D erythro 1 Imidazol 4 yl glycerol 3 phosphate + 2 H + 5 Amino 1 5 Phospho D ribosyl imidazole 4 carboxamide in the cytosol. Imidazole glycerol 3 phosphate synthase (EC 2.4.2.-, 4.1.3.-), encoded by hisF and hisH.
- H + D erythro 1 Imidazol 4 yl glycerol 3 phosphate -> H2O + 3 Imidazol 4 yl 2 oxopropyl phosphate in the cytosol. imidazoleglycerol phosphate dehydratase (EC 4.2.1.19), encoded by hisB.
- L_Glutamate + 3 Imidazol 4 yl 2 oxopropyl phosphate -> 2_Oxoglutarate + H + L Histidinol phosphate in the cytosol. histidinol phosphate transaminase (EC 2.6.1.9), encoded by hisC.
- H2O + L Histidinol phosphate -> Phosphate + L_Histidinol in the cytosol. histidinol phosphatase (EC 3.1.3.15), encoded by hisK.
- L_Histidinol + H2O + 2 NAD+ -> L_Histidine + 3 H + 2 Nicotinamide adenine dinucleotide reduced in the cytosol. histidinol dehydrogenase (EC 1.1.1.23), encoded by hisD.

Genes: hisI, hisB, hisA, hisF, hisH, hisG, hisD, hisK, hisC

Subsystem: Histidine metabolism